Bile acid metabolism in Acidaminococcus fermentans DSM 20731
Subsystem of Acidaminococcus fermentans DSM 20731 (complicatedZ/CGP), a genome-scale metabolic model of Acidaminococcus fermentans DSM 20731. It holds 23 reactions and 5 genes.
The model file names no subsystems; reactions are grouped by the subsystem or pathway that their identifiers have in BiGG, VMH, KEGG or MetaCyc, so a group may be only a fragment of its pathway.

1. Glycochenodeoxycholate hydrolysis by bile salt hydrolase (EC 3.5.1.24), periplasmatic (GCDCHOLBHSepp)
   glycochenodeoxycholate + H2O => chenodeoxycholate + Glycine + H+  (periplasm)

2. Taurochenodeoxycholate hydrolysis by bile salt hydrolase (EC 3.5.1.24, EC 3.5.1.74), periplasmatic (TCDCHOLBHSepp)
   H2O + taurochenodeoxycholate => chenodeoxycholate + H+ + Taurine  (periplasm)

3. Taurocholate hydrolysis by bile salt hydrolase (EC 3.5.1.24), periplasmatic (TCHOLBHSepp)
   H2O + taurocholate => Cholate + H+ + Taurine  (periplasm)

4. Glycochenodeoxycholate hydrolysis by bile salt hydrolase (EC 3.5.1.24) (GCDCHOLBHSe)
   glycochenodeoxycholate + H2O => chenodeoxycholate + Glycine + H+  (extracellular space)

5. Glycocholate hydrolysis by bile salt hydrolase (EC 3.5.1.24) (GCHOLBHSe)
   glycocholate + H2O => Cholate + Glycine + H+  (extracellular space)

6. Glycodeoxycholate hydrolysis by bile salt hydrolase (EC 3.5.1.24) (GDCABSHe)
   Glycodeoxycholic Acid + H2O => deoxycholic acid + Glycine + H+  (extracellular space)

7. Glycolithocholate hydrolysis by bile salt hydrolase (EC 3.5.1.24) (GLCABSHe)
   glycolithocholate + H2O => lithocholate + Glycine  (extracellular space)

8. Taurochenodeoxycholate hydrolysis by bile salt hydrolase (EC 3.5.1.24, EC 3.5.1.74) (TCDCHOLBHSe)
   H2O + taurochenodeoxycholate => chenodeoxycholate + H+ + Taurine  (extracellular space)

9. Taurocholate hydrolysis by bile salt hydrolase (EC 3.5.1.24) (TCHOLBHSe)
   H2O + taurocholate => Cholate + H+ + Taurine  (extracellular space)

10. Taurodeoxycholate hydrolysis by bile salt hydrolase (EC 3.5.1.24) (TDCABSHe)
   H2O + Taurodeoxycholic acid => deoxycholic acid + Taurine  (extracellular space)

11. Taurolithocholate hydrolysis by bile salt hydrolase (EC 3.5.1.24) (TLCABSHe)
   taurolithocholate + H2O => lithocholate + Taurine  (extracellular space)

12. Taurodeoxycholate hydrolysis by bile salt hydrolase (EC 3.5.1.24), periplasmatic (TDCABSHepp)
   H2O + Taurodeoxycholic acid => deoxycholic acid + Taurine  (periplasm)

13. Taurolithocholate hydrolysis by bile salt hydrolase (EC 3.5.1.24), periplasmatic (TLCABSHepp)
   taurolithocholate + H2O => lithocholate + Taurine  (periplasm)

14. Bile acid CoA-transferase (EC 2.8.3.25), cholate 7-alpha/beta dehydroxylation pathway (BAIF1)
   3-dehydro-delta-4,6-Lithocholate + Cholate => 3-dehydro-delta-4-Choloate + choloyl-CoA(4-)  (cytosol)
   Genes: 553973.6.2108_15.peg or 553973.6.2260_16.peg

15. Bile acid 7-alpha dehydratase (EC 4.2.1.106), cholate 7-alpha/beta dehydroxylation pathway (BAIEI1)
   3-dehydro-delta-4-Choloate => 3-dehydro-delta-4,6-Deoxycholate + H2O  (cytosol)
   Genes: 553973.6.2107_13.peg or 553973.6.2111_14.peg

16. Bile acid CoA-transferase (EC 2.8.3.25), chenodeoxycholate 7-alpha/beta dehydroxylation pathway (BAIF2)
   3-dehydro-delta-4-Chenodeoxycholoyl-CoA + chenodeoxycholate => 3-dehydro-delta-4-Chenodeoxycholate + chenodeoxycholoyl coenzyme a  (cytosol)
   Genes: 553973.6.2108_15.peg or 553973.6.2260_16.peg

17. Bile acid 7-alpha dehydratase (EC 4.2.1.106), chenodeoxycholate 7-alpha/beta dehydroxylation pathway (BAIEI2)
   3-dehydro-delta-4-Chenodeoxycholate => 3-dehydro-delta-4,6-Lithocholate + H2O  (cytosol)
   Genes: 553973.6.2107_13.peg or 553973.6.2111_14.peg

18. Bile acid CoA-transferase (EC 2.8.3.25), ursodeoxycholate 7-alpha/beta dehydroxylation pathway (BAIF3)
   3-dehydro-delta-4-Ursodeoxycholoyl-CoA + Ursodiol => 3-dehydro-delta-4-Ursodeoxycholate + Ursodeoxycholoyl-CoA  (cytosol)
   Genes: 553973.6.2108_15.peg or 553973.6.2260_16.peg

19. Bile acid 7-alpha dehydratase (EC 4.2.1.106), ursodeoxycholate 7-alpha/beta dehydroxylation pathway (BAIEI3)
   3-dehydro-delta-4-Ursodeoxycholate => 3-dehydro-delta-4,6-Lithocholate + H2O  (cytosol)
   Genes: 553973.6.2107_13.peg or 553973.6.2111_14.peg

20. Cholate:CoA ligase (AMP-forming) (EC:6.2.1.7) cytoplasmic (BICoAL1)
   ATP + Cholate + CoA => AMP + choloyl-CoA(4-) + Diphosphate  (cytosol)
   Genes: 553973.6.2105.peg

21. Chenodeoxycholate:CoA ligase (AMP-forming) (EC:6.2.1.7) cytoplasmic (BICoAL2)
   chenodeoxycholate + ATP + CoA => AMP + chenodeoxycholoyl coenzyme a + Diphosphate  (cytosol)
   Genes: 553973.6.2105.peg

22. Ursodeoxycholate:CoA ligase (AMP-forming) (EC:6.2.1.7) cytoplasmic (BICoAL3)
   Ursodiol + ATP + CoA => AMP + Diphosphate + Ursodeoxycholoyl-CoA  (cytosol)
   Genes: 553973.6.2105.peg

23. Glycodeoxycholate hydrolysis by bile salt hydrolase (EC 3.5.1.24), periplasmatic (GDCABSHepp)
   Glycodeoxycholic Acid + H2O => deoxycholic acid + Glycine + H+  (periplasm)